L-tyrosine biosynthesis II in an organism or community that the file does not name
Subsystem of DL (cumbof/muODE), a genome-scale metabolic model of an organism or community that the file does not name. It holds 3 reactions and 3 genes.

1. Chorismate pyruvatemutase, EC 5.4.99.5
   Chorismate → Prephenate  (cytosol)

2. L-arogenate:2-oxoglutarate aminotransferase, EC 2.6.1.1, 2.6.1.57, 2.6.1.27
   Oxaloacetate + Pretyrosine ⇌ L-Aspartate + Prephenate  (cytosol)
   Genes: CP102280_1_1791 or CP102280_1_1844 or CP102280_1_2507

3. L-arogenate:2-oxoglutarate aminotransferase, EC 2.6.1.79
   2-Oxoglutarate + Pretyrosine ⇌ L-Glutamate + Prephenate  (cytosol)
   Genes: CP102280_1_2507